S1SBMLmodel (Ilchaffurin/Cobrapy_analysis_internship): Alcohol metabolism
Organism: Homo sapiens
7 reactions and 10 genes.

1. ALCD2yf Ethanol + NADP+ --> Acetaldehyde + NADPH + H+ (ALCD2yf), EC 1.1.1.2
   NADP + Ethanol → H + NADPH + Acetaldehyde  (cytosol)
   Genes: AKR1A1

2. ACALDtm Acetaldehyde diffusion into mitochondrion (ACALDtm)
   Acetaldehyde [mitochondrion] ⇌ Acetaldehyde [cytosol]
   Genes: N/A

3. ALDD2x Acetaldehyde + NAD+ + H2O --> Acetate + NADH + H+ (ALDD2x), EC 1.2.1.3
   H2O + NAD + Acetaldehyde → 2 H + NADH + Acetate  (cytosol)
   Genes: ALDH7A1 or ALDH9A1

4. ACS ATP + Acetate + CoA --> AMP + Diphosphate + Acetyl-CoA (ACS), EC 6.2.1.1
   ATP + CoA + Acetate → Acetyl-CoA + AMP + Diphosphate  (cytosol)
   Genes: ACSS2

5. ALCD2if Ethanol + NAD+ --> Acetaldehyde + NADH + H+ (ALCD2if), EC 1.1.1.1
   NAD + Ethanol → H + NADH + Acetaldehyde  (cytosol)
   Genes: ADH1C and ADH5

6. ALDD2xm Acetaldehyde + NAD+ + H2O --> Acetate + NADH + H+ (ALDD2xm), EC 1.2.1.3
   H2O + NAD + Acetaldehyde → 2 H + NADH + Acetate  (mitochondrion)
   Genes: ALDH1B1 or ALDH3A2 or ALDH7A1 or ALDH9A1

7. ACSm ATP + Acetate + CoA --> AMP + Diphosphate + Acetyl-CoA (ACSm), EC 6.2.1.1
   ATP + CoA + Acetate → Acetyl-CoA + AMP + Diphosphate  (mitochondrion)
   Genes: ACSS1